A KEGG organism pathway
Organism: Azoarcus sp. CIB (Prokaryotes > Bacteria > Betaproteobacteria > Azoarcus)
Genes are placed on KEGG's reference pathway by orthology. The organism may not use every step.

Genes:
* AzCIB_0925: dinucleoside polyphosphate hydrolase [K08311; EC 3.6.1.-]
* AzCIB_2811: fused ribonucleaseE: endoribonuclease/RNA-binding protein/RNA degradosome binding protein [K08300; EC 3.1.26.12]
* AzCIB_1974: phosphopyruvate hydratase [K01689; EC 4.2.1.11]
* AzCIB_2618: polynucleotide phosphorylase [K00962; EC 2.7.7.8]
* AzCIB_4129: ATP-dependent RNA helicase [K11927; EC 5.6.2.7]
* AzCIB_3325: ATP-dependent RNA helicase [K11927; EC 5.6.2.7]
* AzCIB_0732: virulence-associated protein [K12573; EC 3.1.13.1]
* AzCIB_2777: ATP-dependent RNA helicase DeaD [K05592; EC 5.6.2.7]
* AzCIB_1346: ATP-dependent DNA helicase RecQ [K03654; EC 5.6.2.4]
* AzCIB_0133: ATP-dependent DNA helicase, RecQ family [K03654; EC 5.6.2.4]
* AzCIB_3724: ATP-dependent DNA helicase protein [K03654; EC 5.6.2.4]
* AzCIB_3054: transcription termination factor Rho [K03628]
* AzCIB_3021: molecular chaperone DnaK [K04043]
* AzCIB_0774: chaperonin GroEL [K04077; EC 5.6.1.7]
* AzCIB_0725: RNA-binding protein Hfq [K03666]
* AzCIB_2049: polyphosphate kinase [K00937; EC 2.7.4.1]
* AzCIB_3513: RNA-poly(A) polymerase [K00970; EC 2.7.7.19]

Name of this pathway: RNA degradation - Azoarcus sp. CIB
KEGG pathway azi03018
Class: Genetic Information Processing > Folding, sorting and degradation
